One subsystem of bin51.fa_assembly.RAST.mdl (vicru93/Community-scale-metabolic-modelling-in-AD), a genome-scale metabolic model of an organism or community that the file does not name: 8 reactions and 10 genes.
The model file names no subsystems; reactions are grouped by the subsystem or pathway that their identifiers have in BiGG, VMH, KEGG or MetaCyc, so a group may be only a fragment of its pathway.

1. 5-methyltetrahydrofolate:NADP+ oxidoreductase, EC 1.5.1.20
   NADP + 5-Methyltetrahydrofolate <=> NADPH + H+ + 5-10-Methylenetetrahydrofolate  (cytosol)
   Genes: bin51.fa_assembly.RAST.CDS.3238 and bin51.fa_assembly.RAST.CDS.1118 and bin51.fa_assembly.RAST.CDS.1118_mRNA and bin51.fa_assembly.RAST.CDS.3238_mRNA

2. 5,10-methylenetetrahydrofolate:NADP+ oxidoreductase, EC 1.5.1.5
   NADP + 5-10-Methylenetetrahydrofolate <=> NADPH + 5-10-Methenyltetrahydrofolate  (cytosol)
   Genes: bin51.fa_assembly.RAST.CDS.1123

3. 5,10-Methenyltetrahydrofolate 5-hydrolase(decyclizing), EC 3.5.4.9
   H2O + 5-10-Methenyltetrahydrofolate <=> H+ + 10-Formyltetrahydrofolate  (cytosol)
   Genes: bin51.fa_assembly.RAST.CDS.1123

4. rxn03005, EC 2.1.2.2
   2 H+ + Tetrahydrofolate + N-Formyl-GAR <=> H2O + 5-10-Methenyltetrahydrofolate + GAR  (cytosol)
   Genes: bin51.fa_assembly.RAST.CDS.1126_mRNA and bin51.fa_assembly.RAST.CDS.1126

5. S-Aminomethyldihydrolipoylprotein:(6S)-tetrahydrofolate aminomethyltransferase (ammonia-forming), EC 2.1.2.10
   H2O + 5-10-Methenyltetrahydrofolate <=> H+ + 5-Formyltetrahydrofolate  (cytosol)
   Genes: bin51.fa_assembly.RAST.CDS.1124_mRNA and bin51.fa_assembly.RAST.CDS.1124

6. 5-methyltetrahydrofolate:NAD+ oxidoreductase, EC 1.5.1.20
   NAD + 5-Methyltetrahydrofolate <=> NADH + H+ + 5-10-Methylenetetrahydrofolate  (cytosol)
   Genes: bin51.fa_assembly.RAST.CDS.3238 and bin51.fa_assembly.RAST.CDS.1118 and bin51.fa_assembly.RAST.CDS.1118_mRNA and bin51.fa_assembly.RAST.CDS.3238_mRNA

7. 5,6,7,8-Tetrahydrofolate:NADP+ oxidoreductase, EC 1.5.1.3
   NADP + Tetrahydrofolate <=> NADPH + H+ + Dihydrofolate  (cytosol)
   Genes: bin51.fa_assembly.RAST.CDS.1120

8. Dihydrofolate:NADP+ oxidoreductase, EC 1.5.1.3
   NADP + Dihydrofolate <=> NADPH + H+ + Folate  (cytosol)
   Genes: bin51.fa_assembly.RAST.CDS.1120

Subsystem: One carbon pool by folate